Nitrogen metabolism in Moraxella catarrhalis BBH18
Subsystem of 1236608.7 (emmamglass/PATHGENN), a genome-scale metabolic model of Moraxella catarrhalis BBH18. It holds 8 reactions and 12 genes.
The model file names no subsystems; reactions are grouped by the subsystem or pathway that their identifiers have in BiGG, VMH, KEGG or MetaCyc, so a group may be only a fragment of its pathway.
The model names genes by KEGG entries, such as pdu:PDUR_13315. These are probably homologs, not this organism's own genes.

1. reduced ferredoxin:dinitrogen oxidoreductase (ATP-hydrolysing) (rxn06874_c), EC 1.18.6.1
   N2 + 16 H2O + 16 ATP + 8 Reducedferredoxin ⇌ 16 ADP + 16 Phosphate + 2 NH3 + 6 H+ + 8 Oxidizedferredoxin + H2  (cytosol)
   Genes: pdu:PDUR_13315 or dku:Desku_2205 or cbe:Cbei_1999

2. Nitrile aminohydrolase (rxn00388_c), EC 3.5.5.1, 3.5.5.2, 3.5.5.5
   R-CN + 2 H2O ⇌ NH3 + Carboxylic acid  (cytosol)
   Genes: amc:MADE_1001325

3. ATP:carbamate phosphotransferase (rxn01016_c), EC 2.7.2.2
   Carbamate + ATP ⇌ ADP + Carbamoylphosphate  (cytosol)
   Genes: mct:MCR_1126 or haxi:HAALTHF_04080n or mct:MCR_1119

4. Nitrite Reductase (Nad(P)H) (rxn00569_c), EC 1.7.1.4
   2 H2O + 3 NADP + NH3 → 3 NADPH + 4 H+ + Nitrite  (cytosol)

5. ammonia:ferricytochrome-c oxidoreductase (rxn03978_c), EC 1.7.2.2
   2 H2O + NH3 + 6 Cytochrome c3+ ⇌ 7 H+ + Nitrite + 6 Cytochrome c2+  (cytosol)
   Genes: prag:EKN56_20175 or cyo:CD187_22175

6. ammonium-hydroxide:NADP+ oxidoreductase (rxn14028_c), EC 1.7.1.4
   3 NADH + 4 H+ + Nitrite → NH4OH + H2O + 3 NAD  (cytosol)
   Genes: aprs:BI364_15200

7. Nitrite Reductase (No-Forming) (rxn35316_c), EC 1.7.2.1
   H+ + Nitrite + Cytochrome c2+ ⇌ NO + H2O + Cytochrome c3+  (cytosol)
   Genes: mct:MCR_0135 or put:PT7_3282

8. Nitric-Oxide:Oxidized Azurin Oxidoreductase (rxn05890_c), EC 1.7.2.1
   Oxidized azurin + H2O + NO ⇌ Reduced azurin + H+ + Nitrite  (cytosol)
   Genes: mct:MCR_0135 or put:PT7_3282

Genes: prag:EKN56_20175, cyo:CD187_22175, aprs:BI364_15200, pdu:PDUR_13315, dku:Desku_2205, cbe:Cbei_1999, amc:MADE_1001325, mct:MCR_1126, haxi:HAALTHF_04080n, mct:MCR_1119, mct:MCR_0135, put:PT7_3282